Pathway: Vitamin B6 metabolism - Pseudomonas aeruginosa PAO1
KEGG pathway pae00750
Organism: Pseudomonas aeruginosa PAO1 (Prokaryotes > Bacteria > other Gammaproteobacteria > Pseudomonas)
Derived from the reference map by orthology, which does not show that the pathway is active here.
Class: Metabolism > Metabolism of cofactors and vitamins

Pyridoxal phosphate biosynthesis, erythrose-4P => pyridoxal-P (module M00124, complete in this genome):
Step 1: D-Erythrose 4-phosphate <=> 4-Phospho-D-erythronate. D-Erythrose 4-phosphate + NAD+ + H2O <=> 4-Phospho-D-erythronate + NADH + H+ (R01825, EC 1.2.1.72). Catalysed by D-erythrose 4-phosphate dehydrogenase: epd (PA0551).
Step 2: 4-Phospho-D-erythronate <=> 2-Oxo-3-hydroxy-4-phosphobutanoate. 4-Phospho-D-erythronate + NAD+ <=> 2-Oxo-3-hydroxy-4-phosphobutanoate + NADH + H+ (R04210, EC 1.1.1.290). Catalysed by erythronate-4-phosphate dehydrogenase: pdxB (PA1375).
Step 3: 2-Oxo-3-hydroxy-4-phosphobutanoate <=> O-Phospho-4-hydroxy-L-threonine. O-Phospho-4-hydroxy-L-threonine + 2-Oxoglutarate <=> 2-Oxo-3-hydroxy-4-phosphobutanoate + L-Glutamate (R05085, EC 2.6.1.52). Catalysed by phosphoserine aminotransferase: serC (PA3167).
Step 4: O-Phospho-4-hydroxy-L-threonine => 2-Amino-3-oxo-4-phosphonooxybutyrate. O-Phospho-4-hydroxy-L-threonine + NAD+ <=> 2-Amino-3-oxo-4-phosphonooxybutyrate + NADH + H+ (R05681, EC 1.1.1.262). Catalysed by 4-hydroxythreonine-4-phosphate dehydrogenase: pdxA (PA0593), PA2212.
Step 5: 2-Amino-3-oxo-4-phosphonooxybutyrate => 3-Amino-2-oxopropyl phosphate. 2-Amino-3-oxo-4-phosphonooxybutyrate <=> 3-Amino-2-oxopropyl phosphate + CO2 (R07406, EC 1.1.1.262). Catalysed by 4-hydroxythreonine-4-phosphate dehydrogenase: pdxA, PA2212.
Step 6: 3-Amino-2-oxopropyl phosphate => Pyridoxine phosphate. 3-Amino-2-oxopropyl phosphate + 1-Deoxy-D-xylulose 5-phosphate <=> Pyridoxine phosphate + Orthophosphate + 2 H2O (R05838, EC 2.6.99.2). Catalysed by pyridoxine 5-phosphate synthase: pdxJ (PA0773).
Step 7: Pyridoxine phosphate => Pyridoxal phosphate. Pyridoxine phosphate + Oxygen <=> Hydrogen peroxide + Pyridoxal phosphate (R00278, EC 1.4.3.5). Catalysed by pyridoxamine 5'-phosphate oxidase: pdxH (PA1049).

Further reactions:
  O-Phospho-4-hydroxy-L-threonine => 4-Hydroxy-L-threonine. O-Phospho-4-hydroxy-L-threonine + H2O <=> 4-Hydroxy-L-threonine + Orthophosphate (R05086, EC 4.2.3.1). Catalysed by threonine synthase: thrC (PA3735).
  Pyridoxal => Pyridoxal phosphate. ATP + Pyridoxal <=> ADP + Pyridoxal phosphate (R00174, EC 2.7.1.35). Catalysed by pyridoxine kinase: pdxY (PA5516).
  Pyridoxine <=> Pyridoxal. Pyridoxine + Oxygen <=> Pyridoxal + Hydrogen peroxide (R01711, EC 1.4.3.5). Catalysed by pyridoxamine 5'-phosphate oxidase: pdxH.
  Pyridoxine => Pyridoxine phosphate. ATP + Pyridoxine <=> ADP + Pyridoxine phosphate (R01909, EC 2.7.1.35). Catalysed by pyridoxine kinase: pdxY.
  Pyridoxamine phosphate => Pyridoxal phosphate. Pyridoxamine phosphate + H2O + Oxygen <=> Pyridoxal phosphate + Ammonia + Hydrogen peroxide (R00277, EC 1.4.3.5). Catalysed by pyridoxamine 5'-phosphate oxidase: pdxH.
  Pyridoxamine <=> Pyridoxal. Pyridoxamine + H2O + Oxygen <=> Pyridoxal + Ammonia + Hydrogen peroxide (R01710, EC 1.4.3.5). Catalysed by pyridoxamine 5'-phosphate oxidase: pdxH.
  Pyridoxamine => Pyridoxamine phosphate. ATP + Pyridoxamine <=> ADP + Pyridoxamine phosphate (R02493, EC 2.7.1.35). Catalysed by pyridoxine kinase: pdxY.

Modules complete in this genome:
  Pyridoxal phosphate biosynthesis, erythrose-4P => pyridoxal-P (M00124)
